Pathway: Sulfur cycle - Cellulophaga baltica NN016038
KEGG pathway cbal01320
Organism: Cellulophaga baltica NN016038 (Prokaryotes > Bacteria > Bacteroidota > Cellulophaga)
The steps and any description are KEGG's general ones. This genome's genes are matched to them by orthology.
Class: Pathway map

Assimilatory sulfate reduction, sulfate => H2S (module M00176, partly present):
(1) Sulfate => Adenylyl sulfate. ATP + Sulfate <=> Diphosphate + Adenylyl sulfate (R00529, EC 2.7.7.4). Catalysed by sulfate adenylyltransferase subunit 1: M667_08140; sulfate adenylyltransferase subunit 2: M667_08135.
(2) Adenylyl sulfate => 3'-Phosphoadenylyl sulfate. Reaction R00509. No gene is listed for this step.
(3) 3'-Phosphoadenylyl sulfate => Sulfite. Thioredoxin + 3'-Phosphoadenylyl sulfate <=> Thioredoxin disulfide + Sulfite + Adenosine 3',5'-bisphosphate (R02021, EC 1.8.4.8). Catalysed by phosphoadenosine phosphosulfate reductase: M667_08130.
(4) Sulfite => Hydrogen sulfide. Hydrogen sulfide + 3 NADP+ + 3 H2O <=> Sulfite + 3 NADPH + 3 H+ (R00858, EC 1.8.1.2). Catalysed by sulfite reductase (NADPH) flavoprotein alpha-component: M667_06960. Alternatively: Hydrogen sulfide + 6 Oxidized ferredoxin + 3 H2O <=> Sulfite + 6 Reduced ferredoxin + 6 H+ (R00859, EC 1.8.7.1). Catalysed by sulfite reductase (ferredoxin): M667_08145.

Other genes on the map:
- M667_07010: DoxX family protein [K16937; EC 1.8.5.2]
